Amaryllidacea alkaloids biosynthesis in Phycisphaera mikurensis
Subsystem of Phycisphaera-mikurensis (paromita98/RECONSTRUCTION-OF-GENOME-SCALE-METABOLIC-MODEL), a genome-scale metabolic model of Phycisphaera mikurensis. It holds 3 reactions and 1 gene.

1. L-tyrosine carboxy-lyase (tyramine-forming), EC 4.1.1.28, 4.1.1.25
   H+ + L-Tyrosine → CO2 + Tyramine  (cytosol)

2. 3,4-Dihydroxy-L-phenylalanine carboxy-lyase, EC 4.1.1.28, 4.1.1.25
   H+ + L-Dopa → CO2 + Dopamine  (cytosol)

3. Ferulate:CoA ligase (AMP-forming), EC 6.2.1.34
   ATP + CoA + Ferulate → H+ + AMP + PPi + Feruloyl-CoA  (cytosol)
   Genes: NC_017080_1_557051_558412